Beta oxidation of even-chain fatty acids (peroxisomal) in Homo sapiens
Subsystem of blankName (saracardoso/Metabolic_Models), a genome-scale metabolic model of Homo sapiens. It holds 50 reactions and 9 genes.

1. MAR03053
   12,15,18,21-tetracosatetraenoyl-CoA + 11 CoA + 11 H2O + 11 NAD+ + 7 O2 -> 12 acetyl-CoA + 11 H+ + 7 H2O2 + 11 NADH  (peroxisome) Closed in the default model.

2. MAR03054
   (9Z,12Z,15Z,18Z,21Z)-tetracosapentaenoyl-CoA + 11 CoA + 11 H2O + 11 NAD+ + 6 O2 -> 12 acetyl-CoA + 11 H+ + 6 H2O2 + 11 NADH  (peroxisome) Closed in the default model.

3. MAR03055
   (9Z,12Z,15Z,18Z)-tetracosatetraenoyl-CoA + 11 CoA + 11 H2O + 11 NAD+ + 11 O2 -> 12 acetyl-CoA + 3 H+ + 11 H2O2 + 11 NADH  (peroxisome) Closed in the default model.

4. MAR03057, EC 1.3.3.6
   hexacosanoyl-CoA + O2 -> (2E)-hexacosenoyl-CoA + H2O2  (peroxisome)
   Genes: ACOX3 or ACOX1
   Evidence: PMID 7876265, 17458872

5. MAR03058, EC 4.2.1.17
   (2E)-hexacosenoyl-CoA + H2O -> 3-hydroxyhexacosanoyl-CoA  (peroxisome)
   Genes: HADHA and EHHADH and ECI1 and ECI2
   Evidence: PMID 16385454, 8902629, 9089413

6. MAR03059, EC 1.1.1.35, 1.1.1.211
   3-hydroxyhexacosanoyl-CoA + NAD+ -> 3-oxohexacosanoyl-CoA + H+ + NADH  (peroxisome)
   Genes: ACAA1 and EHHADH and HSD17B4
   Evidence: PMID 16385454, 8902629, 9089413

7. MAR03060, EC 2.3.1.16
   3-oxohexacosanoyl-CoA + CoA -> acetyl-CoA + tetracosanoyl-CoA  (peroxisome)
   Genes: ACAA1 and MYO5B
   Evidence: PMID 1679347

8. MAR03062, EC 1.3.3.6
   O2 + tetracosanoyl-CoA -> (2E)-tetracosenoyl-CoA + H2O2  (peroxisome)
   Genes: ACOX3 or ACOX1

9. MAR03063, EC 4.2.1.17
   (2E)-tetracosenoyl-CoA + H2O -> 3-hydroxytetracosanoyl-CoA  (peroxisome)
   Genes: HADHA and EHHADH and ECI1 and ECI2

10. MAR03064, EC 1.1.1.35, 1.1.1.211
   3-hydroxytetracosanoyl-CoA + NAD+ -> 3-oxotetracosanoyl-CoA + H+ + NADH  (peroxisome)
   Genes: ACAA1 and EHHADH and HSD17B4

11. MAR03065, EC 2.3.1.16
   3-oxotetracosanoyl-CoA + CoA -> acetyl-CoA + docosanoyl-CoA  (peroxisome)
   Genes: ACAA1 and MYO5B

12. MAR03066, EC 1.3.3.6
   docosanoyl-CoA + O2 -> (2E)-docosenoyl-CoA + H2O2  (peroxisome)
   Genes: ACOX3 or ACOX1

13. MAR03067, EC 4.2.1.17
   (2E)-docosenoyl-CoA + H2O -> 3-hydroxydocosanoyl-CoA  (peroxisome)
   Genes: HADHA and EHHADH and ECI1 and ECI2

14. MAR03068, EC 1.1.1.35, 1.1.1.211
   3-hydroxydocosanoyl-CoA + NAD+ -> 3-oxodocosanoyl-CoA + H+ + NADH  (peroxisome)
   Genes: ACAA1 and EHHADH and HSD17B4

15. MAR03069, EC 2.3.1.16
   3-oxodocosanoyl-CoA + CoA -> acetyl-CoA + eicosanoyl-CoA  (peroxisome)
   Genes: ACAA1 and MYO5B

16. MAR03070, EC 1.3.3.6
   eicosanoyl-CoA + O2 -> (2E)-eicosenoyl-CoA + H2O2  (peroxisome)
   Genes: ACOX3 or ACOX1

17. MAR03071, EC 4.2.1.17
   (2E)-eicosenoyl-CoA + H2O -> 3-hydroxyeicosanoyl-CoA  (peroxisome)
   Genes: HADHA and EHHADH and ECI1 and ECI2

18. MAR03072, EC 1.1.1.35, 1.1.1.211
   3-hydroxyeicosanoyl-CoA + NAD+ -> 3-oxoeicosanoyl-CoA + H+ + NADH  (peroxisome)
   Genes: ACAA1 and EHHADH and HSD17B4

19. MAR03073, EC 2.3.1.16
   3-oxoeicosanoyl-CoA + CoA -> acetyl-CoA + stearoyl-CoA  (peroxisome)
   Genes: ACAA1 and MYO5B

20. MAR03074, EC 1.3.3.6
   O2 + stearoyl-CoA -> (2E)-octadecenoyl-CoA + H2O2  (peroxisome)
   Genes: ACOX3 or ACOX1

21. MAR03075, EC 4.2.1.17
   (2E)-octadecenoyl-CoA + H2O -> 3-hydroxyoctadecanoyl-CoA  (peroxisome)
   Genes: HADHA and EHHADH and ECI1 and ECI2

22. MAR03076, EC 1.1.1.35, 1.1.1.211
   3-hydroxyoctadecanoyl-CoA + NAD+ -> 3-oxooctadecanoyl-CoA + H+ + NADH  (peroxisome)
   Genes: ACAA1 and EHHADH and HSD17B4

23. MAR03077, EC 2.3.1.16
   3-oxooctadecanoyl-CoA + CoA -> acetyl-CoA + palmitoyl-CoA  (peroxisome)
   Genes: ACAA1 and MYO5B

24. MAR03078, EC 1.3.3.6
   O2 + palmitoyl-CoA -> (2E)-hexadecenoyl-CoA + H2O2  (peroxisome)
   Genes: ACOX3 or ACOX1
   Evidence: PMID 17603022, 6240978, 7876265

25. MAR03079, EC 4.2.1.17
   (2E)-hexadecenoyl-CoA + H2O -> (S)-3-hydroxyhexadecanoyl-CoA  (peroxisome)
   Genes: HADHA and EHHADH and ECI1 and ECI2
   Evidence: PMID 8012501, 8188243

26. MAR03080, EC 1.1.1.35, 1.1.1.211
   (S)-3-hydroxyhexadecanoyl-CoA + NAD+ -> 3-oxopalmitoyl-CoA + H+ + NADH  (peroxisome)
   Genes: ACAA1 and EHHADH and HSD17B4
   Evidence: PMID 10231530, 10329704, 1550553, 1651711, 7150615, 8188243, 8687463, 9553139

27. MAR03081, EC 2.3.1.16
   3-oxopalmitoyl-CoA + CoA -> acetyl-CoA + myristoyl-CoA  (peroxisome)
   Genes: ACAA1 and MYO5B
   Evidence: PMID 10706581, 1121274, 1679347, 3194209, 6378901, 8241273

28. MAR03082, EC 1.3.3.6
   myristoyl-CoA + O2 -> (2E)-tetradecenoyl-CoA + H2O2  (peroxisome)
   Genes: ACOX3 or ACOX1
   Evidence: PMID 17603022, 6240978, 7876265

29. MAR03083, EC 4.2.1.17
   (2E)-tetradecenoyl-CoA + H2O -> (S)-3-hydroxytetradecanoyl-CoA  (peroxisome)
   Genes: HADHA and EHHADH and ECI1 and ECI2
   Evidence: PMID 8012501, 8188243

30. MAR03084, EC 1.1.1.35, 1.1.1.211
   (S)-3-hydroxytetradecanoyl-CoA + NAD+ -> 3-oxotetradecanoyl-CoA + H+ + NADH  (peroxisome)
   Genes: ACAA1 and EHHADH and HSD17B4
   Evidence: PMID 10231530, 10329704, 1550553, 1651711, 7150615, 8188243, 8687463, 9553139

31. MAR03085, EC 2.3.1.16
   3-oxotetradecanoyl-CoA + CoA -> acetyl-CoA + lauroyl-CoA  (peroxisome)
   Genes: ACAA1 and MYO5B
   Evidence: PMID 1121274, 1679347, 3194209, 6378901, 8241273

32. MAR03086, EC 1.3.3.6
   lauroyl-CoA + O2 -> (2E)-dodecenoyl-CoA + H2O2  (peroxisome)
   Genes: ACOX3 or ACOX1
   Evidence: PMID 17603022, 6240978, 7876265

33. MAR03087, EC 4.2.1.17
   (2E)-dodecenoyl-CoA + H2O -> (S)-3-hydroxydodecanoyl-CoA  (peroxisome)
   Genes: HADHA and EHHADH and ECI1 and ECI2
   Evidence: PMID 8012501, 8188243

34. MAR03088, EC 1.1.1.35, 1.1.1.211
   (S)-3-hydroxydodecanoyl-CoA + NAD+ -> 3-oxododecanoyl-CoA + H+ + NADH  (peroxisome)
   Genes: ACAA1 and EHHADH and HSD17B4
   Evidence: PMID 10231530, 10329704, 1550553, 1651711, 7150615, 8188243, 8687463, 9553139

35. MAR03089, EC 2.3.1.16
   3-oxododecanoyl-CoA + CoA -> acetyl-CoA + decanoyl-CoA  (peroxisome)
   Genes: ACAA1 and MYO5B
   Evidence: PMID 1121274, 1679347, 3194209, 6378901, 8241273

36. MAR03090, EC 1.3.3.6
   decanoyl-CoA + O2 -> (2E)-decenoyl-CoA + H2O2  (peroxisome)
   Genes: ACOX3 or ACOX1
   Evidence: PMID 17603022, 6240978, 7876265

37. MAR03091, EC 4.2.1.17
   (2E)-decenoyl-CoA + H2O -> (S)-hydroxydecanoyl-CoA  (peroxisome)
   Genes: HADHA and EHHADH and ECI1 and ECI2
   Evidence: PMID 8012501, 8188243

38. MAR03092, EC 1.1.1.35, 1.1.1.211
   (S)-hydroxydecanoyl-CoA + NAD+ -> 3-oxodecanoyl-CoA + H+ + NADH  (peroxisome)
   Genes: ACAA1 and EHHADH and HSD17B4
   Evidence: PMID 10231530, 10329704, 1550553, 1651711, 7150615, 8188243, 8687463, 9553139

39. MAR03093, EC 2.3.1.16
   3-oxodecanoyl-CoA + CoA -> acetyl-CoA + octanoyl-CoA  (peroxisome)
   Genes: ACAA1 and MYO5B
   Evidence: PMID 1121274, 1679347, 3194209, 6378901, 8241273

40. MAR03094, EC 1.3.3.6
   O2 + octanoyl-CoA -> (2E)-octenoyl-CoA + H2O2  (peroxisome)
   Genes: ACOX3 or ACOX1
   Evidence: PMID 13295225, 3597357

41. MAR03095, EC 4.2.1.17
   (2E)-octenoyl-CoA + H2O -> (S)-hydroxyoctanoyl-CoA  (peroxisome)
   Genes: HADHA and EHHADH and ECI1 and ECI2
   Evidence: PMID 8012501, 8188243, 13295248

42. MAR03096, EC 1.1.1.35, 1.1.1.211
   (S)-hydroxyoctanoyl-CoA + NAD+ -> 3-oxooctanoyl-CoA + H+ + NADH  (peroxisome)
   Genes: ACAA1 and EHHADH and HSD17B4
   Evidence: PMID 10231530, 10329704, 1550553, 1651711, 7150615, 8188243, 8687463, 9553139, 8687463

43. MAR03097, EC 2.3.1.16
   3-oxooctanoyl-CoA + CoA -> acetyl-CoA + hexanoyl-CoA  (peroxisome)
   Genes: ACAA1 and MYO5B
   Evidence: PMID 1121274, 1679347, 3194209, 6378901, 8241273, 1550553

44. MAR03098, EC 1.3.3.6
   hexanoyl-CoA + O2 -> (2E)-hexenoyl-CoA + H2O2  (peroxisome)
   Genes: ACOX3 or ACOX1
   Evidence: PMID 13295225, 3597357

45. MAR03099, EC 4.2.1.17
   (2E)-hexenoyl-CoA + H2O -> (S)-hydroxyhexanoyl-CoA  (peroxisome)
   Genes: HADHA and EHHADH and ECI1 and ECI2
   Evidence: PMID 8012501, 8188243

46. MAR03100, EC 1.1.1.35, 1.1.1.211
   (S)-hydroxyhexanoyl-CoA + NAD+ -> 3-oxohexanoyl-CoA + H+ + NADH  (peroxisome)
   Genes: ACAA1 and EHHADH and HSD17B4
   Evidence: PMID 10231530, 10329704, 1550553, 1651711, 7150615, 8188243, 8687463, 9553139, 8687463

47. MAR03101, EC 2.3.1.16
   3-oxohexanoyl-CoA + CoA -> acetyl-CoA + butyryl-CoA  (peroxisome)
   Genes: ACAA1 and MYO5B
   Evidence: PMID 10806397, 1121274, 1679347, 1735445, 1979337, 2048733, 3194209, 6378901, 8241273, 1550553

48. MAR03102, EC 1.3.3.6
   butyryl-CoA + O2 -> crotonyl-CoA + H2O2  (peroxisome)
   Genes: ACOX3 or ACOX1
   Evidence: PMID 13295225, 3597357

49. MAR03103, EC 4.2.1.17
   crotonyl-CoA + H2O -> (S)-3-hydroxybutyryl-CoA  (peroxisome)
   Genes: HADHA and EHHADH and ECI1 and ECI2
   Evidence: PMID 1735445, 8012501, 8188243, 13295248

50. MAR03104, EC 1.1.1.35, 1.1.1.211
   (S)-3-hydroxybutyryl-CoA + NAD+ -> acetoacetyl-CoA + H+ + NADH  (peroxisome)
   Genes: ACAA1 and EHHADH and HSD17B4
   Evidence: PMID 10231530, 10329704, 1651711, 1735445, 6773478, 7150615, 8188243, 8687463, 9553139, 8687463, 10231530